Biosynthesis of secondary metabolites - Uruburuella testudinis (part 1 of 2)
KEGG pathway ute01110
Organism: Uruburuella testudinis (Prokaryotes > Bacteria > Betaproteobacteria > Uruburuella)
Genes are placed on KEGG's reference pathway by orthology. The organism may not use every step.
Only part of this genome's gene assignments is listed here.
Class: Pathway map

Valine/isoleucine biosynthesis, pyruvate => valine / 2-oxobutanoate => isoleucine (module M00019, complete in this genome)
1. Pyruvate <=> (S)-2-Acetolactate. (S)-2-Acetolactate + CO2 <=> 2 Pyruvate (R00226, EC 2.2.1.6). Catalysed by acetolactate synthase I/II/III large subunit: ilvB (LVJ83_09580); acetolactate synthase I/III small subunit: ilvN (LVJ83_09575).
2. (S)-2-Acetolactate <=> 3-Hydroxy-3-methyl-2-oxobutanoic acid (R05071, EC 1.1.1.86). Catalysed by ketol-acid reductoisomerase: ilvC (LVJ83_09565).
3. 3-Hydroxy-3-methyl-2-oxobutanoic acid <=> (R)-2,3-Dihydroxy-3-methylbutanoate. (R)-2,3-Dihydroxy-3-methylbutanoate + NADP+ <=> 3-Hydroxy-3-methyl-2-oxobutanoic acid + NADPH + H+ (R04440, EC 1.1.1.86). Catalysed by ketol-acid reductoisomerase: ilvC.
  Alternative to steps 2-3: (S)-2-Acetolactate => (R)-2,3-Dihydroxy-3-methylbutanoate. (R)-2,3-Dihydroxy-3-methylbutanoate + NADP+ <=> (S)-2-Acetolactate + NADPH + H+ (R04439, EC 1.1.1.86). Catalysed by ketol-acid reductoisomerase: ilvC.
4. (R)-2,3-Dihydroxy-3-methylbutanoate <=> 3-Methyl-2-oxobutanoic acid. (R)-2,3-Dihydroxy-3-methylbutanoate <=> 3-Methyl-2-oxobutanoic acid + H2O (R04441, EC 4.2.1.9). Catalysed by dihydroxy-acid dehydratase: ilvD (LVJ83_05345).
5. 3-Methyl-2-oxobutanoic acid <=> L-Valine. L-Valine + 2-Oxoglutarate <=> 3-Methyl-2-oxobutanoic acid + L-Glutamate (R01214, EC 2.6.1.42). Catalysed by branched-chain amino acid aminotransferase: LVJ83_05490.
6. New starting compound: 2-Oxobutanoate <=> (S)-2-Aceto-2-hydroxybutanoate. Pyruvate + 2-Oxobutanoate <=> (S)-2-Aceto-2-hydroxybutanoate + CO2 (R08648, EC 2.2.1.6). Catalysed by acetolactate synthase I/II/III large subunit: ilvB; acetolactate synthase I/III small subunit: ilvN.
7. (S)-2-Aceto-2-hydroxybutanoate <=> (R)-3-Hydroxy-3-methyl-2-oxopentanoate (R05069, EC 1.1.1.86). Catalysed by ketol-acid reductoisomerase: ilvC.
8. (R)-3-Hydroxy-3-methyl-2-oxopentanoate <=> (R)-2,3-Dihydroxy-3-methylpentanoate. (R)-2,3-Dihydroxy-3-methylpentanoate + NADP+ <=> (R)-3-Hydroxy-3-methyl-2-oxopentanoate + NADPH + H+ (R05068, EC 1.1.1.86). Catalysed by ketol-acid reductoisomerase: ilvC.
9. (R)-2,3-Dihydroxy-3-methylpentanoate <=> (S)-3-Methyl-2-oxopentanoic acid. (R)-2,3-Dihydroxy-3-methylpentanoate <=> (S)-3-Methyl-2-oxopentanoic acid + H2O (R05070, EC 4.2.1.9). Catalysed by dihydroxy-acid dehydratase: ilvD.
10. (S)-3-Methyl-2-oxopentanoic acid <=> L-Isoleucine. L-Isoleucine + 2-Oxoglutarate <=> (S)-3-Methyl-2-oxopentanoic acid + L-Glutamate (R02199, EC 2.6.1.42). Catalysed by branched-chain amino acid aminotransferase: LVJ83_05490.

Heme biosynthesis, plants and bacteria, glutamate => heme (module M00121, complete in this genome)
1. L-Glutamate <=> L-Glutamyl-tRNA(Glu). tRNA(Glu) + L-Glutamate + ATP <=> L-Glutamyl-tRNA(Glu) + Diphosphate + AMP (R05578, EC 6.1.1.17). Catalysed by glutamyl-tRNA synthetase: gltX (LVJ83_00170).
2. L-Glutamyl-tRNA(Glu) <=> (S)-4-Amino-5-oxopentanoate. L-Glutamyl-tRNA(Glu) + NADPH + H+ <=> (S)-4-Amino-5-oxopentanoate + tRNA(Glu) + NADP+ (R04109, EC 1.2.1.70). Catalysed by glutamyl-tRNA reductase: hemA (LVJ83_06505).
3. (S)-4-Amino-5-oxopentanoate <=> 5-Aminolevulinate. 5-Aminolevulinate <=> (S)-4-Amino-5-oxopentanoate (R02272, EC 5.4.3.8). Catalysed by glutamate-1-semialdehyde 2,1-aminomutase: hemL (LVJ83_01645).
4. 5-Aminolevulinate <=> Porphobilinogen. 2 5-Aminolevulinate <=> Porphobilinogen + 2 H2O (R00036, EC 4.2.1.24). Catalysed by porphobilinogen synthase: hemB (LVJ83_10515).
5. Porphobilinogen <=> Hydroxymethylbilane. 4 Porphobilinogen + H2O <=> Hydroxymethylbilane + 4 Ammonia (R00084, EC 2.5.1.61). Catalysed by hydroxymethylbilane synthase: hemC (LVJ83_09245).
6. Hydroxymethylbilane <=> Uroporphyrinogen III. Hydroxymethylbilane <=> Uroporphyrinogen III + H2O (R03165, EC 4.2.1.75). Catalysed by uroporphyrinogen-III synthase: LVJ83_09240.
7. Uroporphyrinogen III <=> Coproporphyrinogen III. Uroporphyrinogen III <=> Coproporphyrinogen III + 4 CO2 (R03197, EC 4.1.1.37). Catalysed by uroporphyrinogen decarboxylase: hemE (LVJ83_06295).
8. Coproporphyrinogen III <=> Protoporphyrinogen IX. Coproporphyrinogen III + Oxygen <=> Protoporphyrinogen IX + 2 CO2 + 2 H2O (R03220, EC 1.3.3.3). Catalysed by coproporphyrinogen III oxidase: hemF (LVJ83_06885). Alternatively: Coproporphyrinogen III + 2 S-Adenosyl-L-methionine <=> Protoporphyrinogen IX + 2 CO2 + 2 L-Methionine + 2 5'-Deoxyadenosine (R06895, EC 1.3.98.3). Catalysed by oxygen-independent coproporphyrinogen III oxidase: hemN (LVJ83_02900).
9. Protoporphyrinogen IX => Protoporphyrin. Reaction R03222 or R09489 or R12605.
10. Protoporphyrin <=> Heme. Protoporphyrin + Fe2+ <=> Heme + 2 H+ (R00310, EC 4.98.1.1). Catalysed by protoporphyrin/coproporphyrin ferrochelatase: hemH (LVJ83_10615).

Histidine biosynthesis, PRPP => histidine (module M00026, complete in this genome)
1. 5-Phospho-alpha-D-ribose 1-diphosphate <=> 1-(5-Phospho-D-ribosyl)-ATP. 1-(5-Phospho-D-ribosyl)-ATP + Diphosphate <=> ATP + 5-Phospho-alpha-D-ribose 1-diphosphate (R01071, EC 2.4.2.17). Catalysed by ATP phosphoribosyltransferase: hisG (LVJ83_05505).
2. 1-(5-Phospho-D-ribosyl)-ATP <=> Phosphoribosyl-AMP. 1-(5-Phospho-D-ribosyl)-ATP + H2O <=> Phosphoribosyl-AMP + Diphosphate (R04035, EC 3.6.1.31). Catalysed by phosphoribosyl-ATP pyrophosphohydrolase: LVJ83_03270.
3. Phosphoribosyl-AMP <=> 5-(5-Phospho-D-ribosylaminoformimino)-1-(5-phosphoribosyl)-imidazole-4-carboxamide. Phosphoribosyl-AMP + H2O <=> 5-(5-Phospho-D-ribosylaminoformimino)-1-(5-phosphoribosyl)-imidazole-4-carboxamide (R04037, EC 3.5.4.19). Catalysed by phosphoribosyl-AMP cyclohydrolase: hisI (LVJ83_03265).
4. 5-(5-Phospho-D-ribosylaminoformimino)-1-(5-phosphoribosyl)-imidazole-4-carboxamide <=> N-(5'-Phospho-D-1'-ribulosylformimino)-5-amino-1-(5''-phospho-D-ribosyl)-4-imidazolecarboxamide (R04640, EC 5.3.1.16). Catalysed by phosphoribosylformimino-5-aminoimidazole carboxamide ribotide isomerase: hisA (LVJ83_03235).
5. N-(5'-Phospho-D-1'-ribulosylformimino)-5-amino-1-(5''-phospho-D-ribosyl)-4-imidazolecarboxamide <=> D-erythro-1-(Imidazol-4-yl)glycerol 3-phosphate. N-(5'-Phospho-D-1'-ribulosylformimino)-5-amino-1-(5''-phospho-D-ribosyl)-4-imidazolecarboxamide + L-Glutamine <=> D-erythro-1-(Imidazol-4-yl)glycerol 3-phosphate + 1-(5'-Phosphoribosyl)-5-amino-4-imidazolecarboxamide + L-Glutamate (R04558, EC 4.3.2.10). Catalysed by imidazole glycerol-phosphate synthase subunit HisF: hisF (LVJ83_03245); imidazole glycerol-phosphate synthase subunit HisH: hisH (LVJ83_03230).
6. D-erythro-1-(Imidazol-4-yl)glycerol 3-phosphate <=> 3-(Imidazol-4-yl)-2-oxopropyl phosphate. D-erythro-1-(Imidazol-4-yl)glycerol 3-phosphate <=> 3-(Imidazol-4-yl)-2-oxopropyl phosphate + H2O (R03457, EC 4.2.1.19). Catalysed by imidazoleglycerol-phosphate dehydratase: hisB (LVJ83_03190).
7. 3-(Imidazol-4-yl)-2-oxopropyl phosphate <=> L-Histidinol phosphate. L-Histidinol phosphate + 2-Oxoglutarate <=> 3-(Imidazol-4-yl)-2-oxopropyl phosphate + L-Glutamate (R03243, EC 2.6.1.9). Catalysed by histidinol-phosphate aminotransferase: hisC (LVJ83_03185).
8. L-Histidinol phosphate <=> L-Histidinol. Reaction R03013.
9. L-Histidinol <=> L-Histidinal. L-Histidinol + NAD+ <=> L-Histidinal + NADH + H+ (R03012, EC 1.1.1.23). Catalysed by histidinol dehydrogenase: hisD (LVJ83_05495).
10. L-Histidinal <=> L-Histidine. L-Histidinal + H2O + NAD+ <=> L-Histidine + NADH + H+ (R01163, EC 1.1.1.23). Catalysed by histidinol dehydrogenase: hisD.

Ubiquinone biosynthesis, prokaryotes, chorismate (+ polyprenyl-PP) => ubiquinol (module M00117, complete in this genome)
1. Chorismate <=> 4-Hydroxybenzoate. 4-Hydroxybenzoate + Pyruvate <=> Chorismate (R01302, EC 4.1.3.40). Catalysed by chorismate lyase: LVJ83_10560.
2. 4-Hydroxybenzoate + all-trans-Polyprenyl diphosphate <=> 4-Hydroxy-3-polyprenylbenzoate. all-trans-Polyprenyl diphosphate + 4-Hydroxybenzoate <=> 4-Hydroxy-3-polyprenylbenzoate + Diphosphate (R05000, EC 2.5.1.39). Catalysed by 4-hydroxybenzoate polyprenyltransferase: ubiA (LVJ83_10555).
3. 4-Hydroxy-3-polyprenylbenzoate <=> 2-Polyprenylphenol. 2-Polyprenylphenol + CO2 <=> 4-Hydroxy-3-polyprenylbenzoate (R04985, EC 4.1.1.98). Catalysed by 4-hydroxy-3-polyprenylbenzoate decarboxylase: ubiD (LVJ83_11480); flavin prenyltransferase: LVJ83_08965.
4. 2-Polyprenylphenol <=> 2-Polyprenyl-6-hydroxyphenol. 2-Polyprenylphenol + NADPH + H+ + Oxygen <=> 2-Polyprenyl-6-hydroxyphenol + NADP+ + H2O (R08768, EC 1.14.13.240). Catalysed by 2-polyprenylphenol 6-hydroxylase: LVJ83_07200.
5. 2-Polyprenyl-6-hydroxyphenol <=> 2-Polyprenyl-6-methoxyphenol. 2-Polyprenyl-6-hydroxyphenol + S-Adenosyl-L-methionine <=> 2-Polyprenyl-6-methoxyphenol + S-Adenosyl-L-homocysteine (R08769, EC 2.1.1.222). Catalysed by 2-polyprenyl-6-hydroxyphenyl methylase / 3-demethylubiquinone-9 3-methyltransferase: ubiG (LVJ83_05935).
6. 2-Polyprenyl-6-methoxyphenol <=> 2-Methoxy-6-all-trans-polyprenyl-1,4-benzoquinol. Reaction R12658.
7. 2-Methoxy-6-all-trans-polyprenyl-1,4-benzoquinol <=> 5-Methoxy-2-methyl-3-(all-trans-polyprenyl)benzene-1,4-diol. S-Adenosyl-L-methionine + 2-Methoxy-6-all-trans-polyprenyl-1,4-benzoquinol <=> S-Adenosyl-L-homocysteine + 5-Methoxy-2-methyl-3-(all-trans-polyprenyl)benzene-1,4-diol (R09737, EC 2.1.1.201). Catalysed by demethylmenaquinone methyltransferase / 2-methoxy-6-polyprenyl-1,4-benzoquinol methylase: ubiE (LVJ83_08030).
8. 5-Methoxy-2-methyl-3-(all-trans-polyprenyl)benzene-1,4-diol <=> 3-Demethylubiquinol. 5-Methoxy-2-methyl-3-(all-trans-polyprenyl)benzene-1,4-diol + Reduced acceptor + Oxygen <=> 3-Demethylubiquinol + Acceptor + H2O (R12067, EC 1.14.99.60). Catalysed by 3-demethoxyubiquinol 3-hydroxylase: coq7 (LVJ83_06720).
9. 3-Demethylubiquinol <=> Ubiquinol. S-Adenosyl-L-methionine + 3-Demethylubiquinol <=> S-Adenosyl-L-homocysteine + Ubiquinol (R12657, EC 2.1.1.64). Catalysed by 2-polyprenyl-6-hydroxyphenyl methylase / 3-demethylubiquinone-9 3-methyltransferase: ubiG.

Siroheme biosynthesis, glutamyl-tRNA => siroheme (module M00846, complete in this genome)
1. L-Glutamyl-tRNA(Glu) <=> (S)-4-Amino-5-oxopentanoate. Reaction R04109 (hemA), as in step 2 of module M00121.
2. (S)-4-Amino-5-oxopentanoate <=> 5-Aminolevulinate. Reaction R02272 (hemL), as in step 3 of module M00121.
3. 5-Aminolevulinate <=> Porphobilinogen. Reaction R00036 (hemB), as in step 4 of module M00121.
4. Porphobilinogen <=> Hydroxymethylbilane. Reaction R00084 (hemC), as in step 5 of module M00121.
5. Hydroxymethylbilane <=> Uroporphyrinogen III. Reaction R03165 (LVJ83_09240), as in step 6 of module M00121.
6. Uroporphyrinogen III <=> Precorrin 2. 2 S-Adenosyl-L-methionine + Uroporphyrinogen III <=> 2 S-Adenosyl-L-homocysteine + Precorrin 2 (R03194, EC 2.1.1.107). Catalysed by uroporphyrin-III C-methyltransferase / precorrin-2 dehydrogenase / sirohydrochlorin ferrochelatase: cysG (LVJ83_07360); uroporphyrin-III C-methyltransferase: LVJ83_09235.
7. Precorrin 2 <=> Sirohydrochlorin. Precorrin 2 + NAD+ <=> Sirohydrochlorin + NADH + H+ (R03947, EC 1.3.1.76). Catalysed by uroporphyrin-III C-methyltransferase / precorrin-2 dehydrogenase / sirohydrochlorin ferrochelatase: cysG.
8. Sirohydrochlorin <=> Siroheme. Siroheme + 2 H+ <=> Fe2+ + Sirohydrochlorin (R02864, EC 4.99.1.4). Catalysed by uroporphyrin-III C-methyltransferase / precorrin-2 dehydrogenase / sirohydrochlorin ferrochelatase: cysG.

Shikimate pathway, phosphoenolpyruvate + erythrose-4P => chorismate (module M00022, complete in this genome)
1. Phosphoenolpyruvate + D-Erythrose 4-phosphate <=> 2-Dehydro-3-deoxy-D-arabino-heptonate 7-phosphate. Phosphoenolpyruvate + D-Erythrose 4-phosphate + H2O <=> 2-Dehydro-3-deoxy-D-arabino-heptonate 7-phosphate + Orthophosphate (R01826, EC 2.5.1.54). Catalysed by 3-deoxy-7-phosphoheptulonate synthase: aroG (LVJ83_13480).
2. 2-Dehydro-3-deoxy-D-arabino-heptonate 7-phosphate <=> 3-Dehydroquinate. 2-Dehydro-3-deoxy-D-arabino-heptonate 7-phosphate <=> 3-Dehydroquinate + Orthophosphate (R03083, EC 4.2.3.4). Catalysed by 3-dehydroquinate synthase: aroB (LVJ83_04315).
3. 3-Dehydroquinate <=> 3-Dehydroshikimate. 3-Dehydroquinate <=> 3-Dehydroshikimate + H2O (R03084, EC 4.2.1.10). Catalysed by 3-dehydroquinate dehydratase I: aroD (LVJ83_05795).
4. 3-Dehydroshikimate <=> Shikimate. Shikimate + NADP+ <=> 3-Dehydroshikimate + NADPH + H+ (R02413, EC 1.1.1.25). Catalysed by shikimate dehydrogenase: aroE (LVJ83_12030).
5. Shikimate <=> Shikimate 3-phosphate. ATP + Shikimate <=> ADP + Shikimate 3-phosphate (R02412, EC 2.7.1.71). Catalysed by shikimate kinase: LVJ83_04320.
6. Shikimate 3-phosphate <=> 5-O-(1-Carboxyvinyl)-3-phosphoshikimate. Phosphoenolpyruvate + Shikimate 3-phosphate <=> Orthophosphate + 5-O-(1-Carboxyvinyl)-3-phosphoshikimate (R03460, EC 2.5.1.19). Catalysed by 3-phosphoshikimate 1-carboxyvinyltransferase: aroA (LVJ83_07645).
7. 5-O-(1-Carboxyvinyl)-3-phosphoshikimate <=> Chorismate. 5-O-(1-Carboxyvinyl)-3-phosphoshikimate <=> Chorismate + Orthophosphate (R01714, EC 4.2.3.5). Catalysed by chorismate synthase: aroC (LVJ83_05625).

Tryptophan biosynthesis, chorismate => tryptophan (module M00023, complete in this genome)
1. Chorismate <=> Anthranilate. Chorismate + Ammonia <=> Anthranilate + Pyruvate + H2O (R00985, EC 4.1.3.27). Catalysed by anthranilate synthase component I: trpE (LVJ83_09490); anthranilate synthase component II: LVJ83_07660. Alternatively: Chorismate + L-Glutamine <=> Anthranilate + Pyruvate + L-Glutamate (R00986, EC 4.1.3.27). Catalysed by anthranilate synthase component I: trpE; anthranilate synthase component II: LVJ83_07660.
2. Anthranilate <=> N-(5-Phospho-D-ribosyl)anthranilate. N-(5-Phospho-D-ribosyl)anthranilate + Diphosphate <=> Anthranilate + 5-Phospho-alpha-D-ribose 1-diphosphate (R01073, EC 2.4.2.18). Catalysed by anthranilate phosphoribosyltransferase: trpD (LVJ83_07665).
3. N-(5-Phospho-D-ribosyl)anthranilate <=> 1-(2-Carboxyphenylamino)-1-deoxy-D-ribulose 5-phosphate (R03509, EC 5.3.1.24). Catalysed by phosphoribosylanthranilate isomerase: LVJ83_04080.
4. 1-(2-Carboxyphenylamino)-1-deoxy-D-ribulose 5-phosphate <=> Indoleglycerol phosphate. 1-(2-Carboxyphenylamino)-1-deoxy-D-ribulose 5-phosphate <=> Indoleglycerol phosphate + CO2 + H2O (R03508, EC 4.1.1.48). Catalysed by indole-3-glycerol phosphate synthase: trpC (LVJ83_00390).
5. Indoleglycerol phosphate <=> L-Tryptophan. L-Serine + Indoleglycerol phosphate <=> L-Tryptophan + D-Glyceraldehyde 3-phosphate + H2O (R02722, EC 4.2.1.20). Catalysed by tryptophan synthase alpha chain: trpA (LVJ83_11535); tryptophan synthase beta chain: trpB (LVJ83_04095).

Glyoxylate cycle (module M00012, complete in this genome)
1. Acetyl-CoA + Oxaloacetate <=> Citrate. Citrate + CoA <=> Acetyl-CoA + H2O + Oxaloacetate (R00351, EC 2.3.3.1, 2.3.3.5). Catalysed by citrate synthase: gltA (LVJ83_05130); 2-methylcitrate synthase: prpC (LVJ83_02765).
2. Citrate <=> cis-Aconitate. Citrate <=> cis-Aconitate + H2O (R01325, EC 4.2.1.3). Catalysed by aconitate hydratase 2 / 2-methylisocitrate dehydratase: acnB (LVJ83_03170).
3. cis-Aconitate <=> Isocitrate. Isocitrate <=> cis-Aconitate + H2O (R01900, EC 4.2.1.3). Catalysed by aconitate hydratase 2 / 2-methylisocitrate dehydratase: acnB.
4. Isocitrate <=> Glyoxylate. Isocitrate <=> Succinate + Glyoxylate (R00479, EC 4.1.3.1). Catalysed by isocitrate/methylisocitrate lyase: LVJ83_12335.
5. Acetyl-CoA + Glyoxylate <=> (S)-Malate. (S)-Malate + CoA <=> Acetyl-CoA + H2O + Glyoxylate (R00472, EC 2.3.3.9). Catalysed by malate synthase: LVJ83_10035.
6. (S)-Malate <=> Oxaloacetate. (S)-Malate + NAD+ <=> Oxaloacetate + NADH + H+ (R00342, EC 1.1.1.37). Catalysed by malate dehydrogenase: LVJ83_05095.

Threonine biosynthesis, aspartate => homoserine => threonine (module M00018, complete in this genome)
1. L-Aspartate <=> 4-Phospho-L-aspartate. ATP + L-Aspartate <=> ADP + 4-Phospho-L-aspartate (R00480, EC 2.7.2.4). Catalysed by aspartate kinase: LVJ83_02790.
2. 4-Phospho-L-aspartate <=> L-Aspartate 4-semialdehyde. L-Aspartate 4-semialdehyde + Orthophosphate + NADP+ <=> 4-Phospho-L-aspartate + NADPH + H+ (R02291, EC 1.2.1.11). Catalysed by aspartate-semialdehyde dehydrogenase: asd (LVJ83_02205).
3. L-Aspartate 4-semialdehyde <=> L-Homoserine. L-Homoserine + NAD+ <=> L-Aspartate 4-semialdehyde + NADH + H+ (R01773, EC 1.1.1.3). Catalysed by homoserine dehydrogenase: LVJ83_07805. Alternatively: L-Homoserine + NADP+ <=> L-Aspartate 4-semialdehyde + NADPH + H+ (R01775, EC 1.1.1.3). Catalysed by homoserine dehydrogenase: LVJ83_07805.
4. L-Homoserine <=> O-Phospho-L-homoserine. ATP + L-Homoserine <=> ADP + O-Phospho-L-homoserine (R01771, EC 2.7.1.39). Catalysed by homoserine kinase type II: thrB (LVJ83_11705).
5. O-Phospho-L-homoserine <=> L-Threonine. O-Phospho-L-homoserine + H2O <=> L-Threonine + Orthophosphate (R01466, EC 4.2.3.1). Catalysed by threonine synthase: thrC (LVJ83_05290).

Leucine biosynthesis, 2-oxoisovalerate => 2-oxoisocaproate (module M00432, complete in this genome)
1. 3-Methyl-2-oxobutanoic acid + Acetyl-CoA <=> alpha-Isopropylmalate. alpha-Isopropylmalate + CoA <=> Acetyl-CoA + 3-Methyl-2-oxobutanoic acid + H2O (R01213, EC 2.3.3.13). Catalysed by 2-isopropylmalate synthase: LVJ83_03585.
2. alpha-Isopropylmalate <=> (2R,3S)-3-Isopropylmalate. alpha-Isopropylmalate <=> 2-Isopropylmaleate + H2O (R03968, EC 4.2.1.33). Catalysed by 3-isopropylmalate/(R)-2-methylmalate dehydratase large subunit: leuC (LVJ83_09020); 3-isopropylmalate/(R)-2-methylmalate dehydratase small subunit: leuD (LVJ83_09035). Then: (2R,3S)-3-Isopropylmalate <=> 2-Isopropylmaleate + H2O (R04001, EC 4.2.1.33). Catalysed by 3-isopropylmalate/(R)-2-methylmalate dehydratase large subunit: leuC; 3-isopropylmalate/(R)-2-methylmalate dehydratase small subunit: leuD.
3. (2R,3S)-3-Isopropylmalate => 4-Methyl-2-oxopentanoate. (2R,3S)-3-Isopropylmalate + NAD+ <=> (2S)-2-Isopropyl-3-oxosuccinate + NADH + H+ (R04426, EC 1.1.1.85). Catalysed by 3-isopropylmalate dehydrogenase: leuB (LVJ83_09050). Then: 4-Methyl-2-oxopentanoate + CO2 <=> (2S)-2-Isopropyl-3-oxosuccinate (R01652). Non-enzymatic.

dTDP-L-Rha biosynthesis, Glc-1P => dTDP-L-Rha (module M00793, complete in this genome)
1. D-Glucose 1-phosphate <=> dTDP-glucose. dTTP + D-Glucose 1-phosphate <=> Diphosphate + dTDP-glucose (R02328, EC 2.7.7.24). Catalysed by glucose-1-phosphate thymidylyltransferase: rfbA (LVJ83_03480).
2. dTDP-glucose <=> dTDP-4-oxo-6-deoxy-D-glucose. dTDP-glucose <=> dTDP-4-oxo-6-deoxy-D-glucose + H2O (R06513, EC 4.2.1.46). Catalysed by dTDP-glucose 4,6-dehydratase: rfbB (LVJ83_03475).
3. dTDP-4-oxo-6-deoxy-D-glucose <=> dTDP-4-dehydro-beta-L-rhamnose (R06514, EC 5.1.3.13). Catalysed by dTDP-4-dehydrorhamnose 3,5-epimerase: rfbC (LVJ83_03485).
4. dTDP-4-dehydro-beta-L-rhamnose <=> dTDP-L-rhamnose. dTDP-L-rhamnose + NADP+ <=> dTDP-4-dehydro-beta-L-rhamnose + NADPH + H+ (R02777, EC 1.1.1.133). Catalysed by dTDP-4-dehydrorhamnose reductase: rfbD (LVJ83_10170).

Phenylalanine biosynthesis, chorismate => phenylpyruvate => phenylalanine (module M00024, complete in this genome)
1. Chorismate <=> Prephenate (R01715, EC 5.4.99.5). Catalysed by chorismate mutase / prephenate dehydratase: pheA (LVJ83_10095).
2. Prephenate <=> Phenylpyruvate. Prephenate <=> Phenylpyruvate + H2O + CO2 (R01373, EC 4.2.1.51, 4.2.1.91). Catalysed by cyclohexadienyl dehydratase: LVJ83_09195; chorismate mutase / prephenate dehydratase: pheA.
3. Phenylpyruvate <=> L-Phenylalanine. L-Phenylalanine + 2-Oxoglutarate <=> Phenylpyruvate + L-Glutamate (R00694, EC 2.6.1.1, 2.6.1.57, 2.6.1.9). Catalysed by aspartate aminotransferase: LVJ83_07465; histidinol-phosphate aminotransferase: hisC; aromatic-amino-acid transaminase: LVJ83_03730.

Cysteine biosynthesis, serine => cysteine (module M00021, complete in this genome)
1. L-Serine <=> O-Acetyl-L-serine. L-Serine + Acetyl-CoA <=> O-Acetyl-L-serine + CoA (R00586, EC 2.3.1.30). Catalysed by serine O-acetyltransferase: cysE (LVJ83_10935).
2. O-Acetyl-L-serine + Hydrogen sulfide <=> L-Cysteine. O-Acetyl-L-serine + Hydrogen sulfide <=> L-Cysteine + Acetate (R00897, EC 2.5.1.47). Catalysed by cysteine synthase: cysK (LVJ83_05075).

Riboflavin biosynthesis, plants and bacteria, GTP => riboflavin/FMN/FAD (module M00125, partly present)
1. GTP <=> 2,5-Diamino-6-(5-phospho-D-ribosylamino)pyrimidin-4(3H)-one. GTP + 4 H2O <=> Formate + 2,5-Diamino-6-(5-phospho-D-ribosylamino)pyrimidin-4(3H)-one + 2 Orthophosphate (R00425, EC 3.5.4.25). Catalysed by GTP cyclohydrolase II: ribA (LVJ83_03540); 3,4-dihydroxy 2-butanone 4-phosphate synthase / GTP cyclohydrolase II: ribB (LVJ83_05845).
2. 2,5-Diamino-6-(5-phospho-D-ribosylamino)pyrimidin-4(3H)-one <=> 5-Amino-6-(5'-phosphoribosylamino)uracil. 2,5-Diamino-6-(5-phospho-D-ribosylamino)pyrimidin-4(3H)-one + H2O <=> 5-Amino-6-(5'-phosphoribosylamino)uracil + Ammonia (R03459, EC 3.5.4.26). Catalysed by diaminohydroxyphosphoribosylaminopyrimidine deaminase / 5-amino-6-(5-phosphoribosylamino)uracil reductase: ribD (LVJ83_02585).
3. 5-Amino-6-(5'-phosphoribosylamino)uracil <=> 5-Amino-6-(5'-phospho-D-ribitylamino)uracil. 5-Amino-6-(5'-phospho-D-ribitylamino)uracil + NADP+ <=> 5-Amino-6-(5'-phosphoribosylamino)uracil + NADPH + H+ (R03458, EC 1.1.1.193). Catalysed by diaminohydroxyphosphoribosylaminopyrimidine deaminase / 5-amino-6-(5-phosphoribosylamino)uracil reductase: ribD.
4. 5-Amino-6-(5'-phospho-D-ribitylamino)uracil <=> 5-Amino-6-(1-D-ribitylamino)uracil. Reaction R07280.
5. New starting compound: D-Ribulose 5-phosphate <=> L-3,4-Dihydroxybutan-2-one 4-phosphate. D-Ribulose 5-phosphate <=> L-3,4-Dihydroxybutan-2-one 4-phosphate + Formate (R07281, EC 4.1.99.12). Catalysed by 3,4-dihydroxy 2-butanone 4-phosphate synthase / GTP cyclohydrolase II: ribB.
6. 5-Amino-6-(1-D-ribitylamino)uracil + L-3,4-Dihydroxybutan-2-one 4-phosphate <=> 6,7-Dimethyl-8-(D-ribityl)lumazine. 5-Amino-6-(1-D-ribitylamino)uracil + L-3,4-Dihydroxybutan-2-one 4-phosphate <=> 6,7-Dimethyl-8-(D-ribityl)lumazine + 2 H2O + Orthophosphate (R04457, EC 2.5.1.78). Catalysed by 6,7-dimethyl-8-ribityllumazine synthase: ribH (LVJ83_05825).
7. 6,7-Dimethyl-8-(D-ribityl)lumazine <=> Riboflavin. 2 6,7-Dimethyl-8-(D-ribityl)lumazine <=> Riboflavin + 5-Amino-6-(1-D-ribitylamino)uracil (R00066, EC 2.5.1.9). Catalysed by riboflavin synthase: LVJ83_05850.
8. Riboflavin <=> FMN. ATP + Riboflavin <=> ADP + FMN (R00549, EC 2.7.1.26). Catalysed by riboflavin kinase / FMN adenylyltransferase: ribF (LVJ83_09925).
9. FMN <=> FAD. ATP + FMN <=> Diphosphate + FAD (R00161, EC 2.7.7.2). Catalysed by riboflavin kinase / FMN adenylyltransferase: ribF.

C5 isoprenoid biosynthesis, non-mevalonate pathway (module M00096, partly present)
1. D-Glyceraldehyde 3-phosphate + Pyruvate <=> 1-Deoxy-D-xylulose 5-phosphate. Pyruvate + D-Glyceraldehyde 3-phosphate <=> 1-Deoxy-D-xylulose 5-phosphate + CO2 (R05636, EC 2.2.1.7). Catalysed by 1-deoxy-D-xylulose-5-phosphate synthase: dxs (LVJ83_01600).
2. 1-Deoxy-D-xylulose 5-phosphate <=> 2-C-Methyl-D-erythritol 4-phosphate. 2-C-Methyl-D-erythritol 4-phosphate + NADP+ <=> 1-Deoxy-D-xylulose 5-phosphate + NADPH + H+ (R05688, EC 1.1.1.267). Catalysed by 1-deoxy-D-xylulose-5-phosphate reductoisomerase: ispC (LVJ83_02045).
3. 2-C-Methyl-D-erythritol 4-phosphate <=> 4-(Cytidine 5'-diphospho)-2-C-methyl-D-erythritol. 2-C-Methyl-D-erythritol 4-phosphate + CTP <=> 4-(Cytidine 5'-diphospho)-2-C-methyl-D-erythritol + Diphosphate (R05633, EC 2.7.7.60). Catalysed by 2-C-methyl-D-erythritol 4-phosphate cytidylyltransferase: ispD (LVJ83_03695).
4. 4-(Cytidine 5'-diphospho)-2-C-methyl-D-erythritol <=> 2-Phospho-4-(cytidine 5'-diphospho)-2-C-methyl-D-erythritol. 4-(Cytidine 5'-diphospho)-2-C-methyl-D-erythritol + ATP <=> 2-Phospho-4-(cytidine 5'-diphospho)-2-C-methyl-D-erythritol + ADP (R05634, EC 2.7.1.148). Catalysed by 4-diphosphocytidyl-2-C-methyl-D-erythritol kinase: ispE (LVJ83_10785).
5. 2-Phospho-4-(cytidine 5'-diphospho)-2-C-methyl-D-erythritol <=> 2-C-Methyl-D-erythritol 2,4-cyclodiphosphate. 2-Phospho-4-(cytidine 5'-diphospho)-2-C-methyl-D-erythritol <=> 2-C-Methyl-D-erythritol 2,4-cyclodiphosphate + CMP (R05637, EC 4.6.1.12). Catalysed by 2-C-methyl-D-erythritol 2,4-cyclodiphosphate synthase: ispF (LVJ83_03700).
6. 2-C-Methyl-D-erythritol 2,4-cyclodiphosphate <=> 1-Hydroxy-2-methyl-2-butenyl 4-diphosphate. 2-C-Methyl-D-erythritol 2,4-cyclodiphosphate + 2 Reduced ferredoxin <=> 1-Hydroxy-2-methyl-2-butenyl 4-diphosphate + H2O + 2 Oxidized ferredoxin (R08689, EC 1.17.7.1). Catalysed by (E)-4-hydroxy-3-methylbut-2-enyl-diphosphate synthase: ispG (LVJ83_07600). Alternatively: 1-Hydroxy-2-methyl-2-butenyl 4-diphosphate + H2O + Oxidized flavodoxin <=> 2-C-Methyl-D-erythritol 2,4-cyclodiphosphate + Reduced flavodoxin (R10859, EC 1.17.7.3). Catalysed by (E)-4-hydroxy-3-methylbut-2-enyl-diphosphate synthase: ispG.
7. 1-Hydroxy-2-methyl-2-butenyl 4-diphosphate <=> Isopentenyl diphosphate. 1-Hydroxy-2-methyl-2-butenyl 4-diphosphate + 2 Reduced ferredoxin + 2 H+ <=> Isopentenyl diphosphate + 2 Oxidized ferredoxin + H2O (R05884, EC 1.17.7.4). Catalysed by 4-hydroxy-3-methylbut-2-en-1-yl diphosphate reductase: ispH (LVJ83_09910).
8. Isopentenyl diphosphate <=> Dimethylallyl diphosphate. Reaction R01123.

Lysine biosynthesis, DAP aminotransferase pathway, aspartate => lysine (module M00527, partly present)
1. L-Aspartate <=> 4-Phospho-L-aspartate. Reaction R00480 (LVJ83_02790), as in step 1 of module M00018.
2. 4-Phospho-L-aspartate <=> L-Aspartate 4-semialdehyde. Reaction R02291 (asd), as in step 2 of module M00018.
3. L-Aspartate 4-semialdehyde <=> (2S,4S)-4-Hydroxy-2,3,4,5-tetrahydrodipicolinate. L-Aspartate 4-semialdehyde + Pyruvate <=> (2S,4S)-4-Hydroxy-2,3,4,5-tetrahydrodipicolinate + H2O (R10147, EC 4.3.3.7). Catalysed by 4-hydroxy-tetrahydrodipicolinate synthase: dapA (LVJ83_10590).
4. (2S,4S)-4-Hydroxy-2,3,4,5-tetrahydrodipicolinate <=> 2,3,4,5-Tetrahydrodipicolinate. 2,3,4,5-Tetrahydrodipicolinate + NAD+ + H2O <=> (2S,4S)-4-Hydroxy-2,3,4,5-tetrahydrodipicolinate + NADH + H+ (R04198, EC 1.17.1.8). Catalysed by 4-hydroxy-tetrahydrodipicolinate reductase: dapB (LVJ83_12020). Alternatively: 2,3,4,5-Tetrahydrodipicolinate + NADP+ + H2O <=> (2S,4S)-4-Hydroxy-2,3,4,5-tetrahydrodipicolinate + NADPH + H+ (R04199, EC 1.17.1.8). Catalysed by 4-hydroxy-tetrahydrodipicolinate reductase: dapB.
5. 2,3,4,5-Tetrahydrodipicolinate <=> LL-2,6-Diaminoheptanedioate. Reaction R07613.
6. LL-2,6-Diaminoheptanedioate <=> meso-2,6-Diaminoheptanedioate (R02735, EC 5.1.1.7). Catalysed by diaminopimelate epimerase: dapF (LVJ83_05060).
7. meso-2,6-Diaminoheptanedioate <=> L-Lysine. meso-2,6-Diaminoheptanedioate <=> L-Lysine + CO2 (R00451, EC 4.1.1.20). Catalysed by diaminopimelate decarboxylase: lysA (LVJ83_00900).

Ornithine-ammonia cycle (module M00978, partly present)
1. Ammonia <=> L-Glutamine. ATP + L-Glutamate + Ammonia <=> ADP + Orthophosphate + L-Glutamine (R00253, EC 6.3.1.2). Catalysed by glutamine synthetase: glnA (LVJ83_12035).
2. L-Glutamine <=> Carbamoyl phosphate. 2 ATP + L-Glutamine + HCO3- + H2O <=> 2 ADP + Orthophosphate + L-Glutamate + Carbamoyl phosphate (R00575, EC 6.3.5.5). Catalysed by carbamoyl-phosphate synthase large subunit: LVJ83_02545, carB (LVJ83_12360); carbamoyl-phosphate synthase small subunit: carA (LVJ83_12390).
3. Carbamoyl phosphate <=> L-Citrulline. Carbamoyl phosphate + L-Ornithine <=> Orthophosphate + L-Citrulline (R01398, EC 2.1.3.3). Catalysed by ornithine carbamoyltransferase: LVJ83_11490.
4. L-Citrulline <=> N-(L-Arginino)succinate. ATP + L-Citrulline + L-Aspartate <=> AMP + Diphosphate + N-(L-Arginino)succinate (R01954, EC 6.3.4.5). Catalysed by argininosuccinate synthase: argG (LVJ83_03365).
5. N-(L-Arginino)succinate <=> L-Arginine. N-(L-Arginino)succinate <=> Fumarate + L-Arginine (R01086, EC 4.3.2.1). Catalysed by argininosuccinate lyase: argH (LVJ83_07535).
6. L-Arginine <=> CO2 + Ammonia. Reaction R13308.

Pantothenate biosynthesis, valine/L-aspartate => pantothenate (module M00119, partly present)
1. L-Valine <=> 3-Methyl-2-oxobutanoic acid. Reaction R01214 (LVJ83_05490), as in step 5 of module M00019.
2. 3-Methyl-2-oxobutanoic acid <=> 2-Dehydropantoate. 5,10-Methylenetetrahydrofolate + 3-Methyl-2-oxobutanoic acid + H2O <=> Tetrahydrofolate + 2-Dehydropantoate (R01226, EC 2.1.2.11). Catalysed by 3-methyl-2-oxobutanoate hydroxymethyltransferase: panB (LVJ83_06680).
3. 2-Dehydropantoate <=> (R)-Pantoate. Reaction R02472.
4. New starting compound: L-Aspartate <=> beta-Alanine. L-Aspartate <=> beta-Alanine + CO2 (R00489, EC 4.1.1.11). Catalysed by aspartate 1-decarboxylase: LVJ83_07670.
5. (R)-Pantoate + beta-Alanine <=> Pantothenate. ATP + (R)-Pantoate + beta-Alanine <=> AMP + Diphosphate + Pantothenate (R02473, EC 6.3.2.1). Catalysed by pantoate--beta-alanine ligase: panC (LVJ83_06690).

Trehalose biosynthesis, D-glucose-1P => trehalose (module M00565, partly present)
1. D-Glucose 1-phosphate <=> ADP-glucose. ATP + D-Glucose 1-phosphate <=> Diphosphate + ADP-glucose (R00948, EC 2.7.7.27). Catalysed by glucose-1-phosphate adenylyltransferase: glgC (LVJ83_03565).
2. ADP-glucose <=> Amylose. ADP-glucose + Amylose <=> ADP + Amylose (R02421, EC 2.4.1.21). Catalysed by starch synthase: glgA (LVJ83_03570).
3. Amylose <=> Starch (R02110, EC 2.4.1.18). Catalysed by 1,4-alpha-glucan branching enzyme: glgB (LVJ83_03555).
4. Starch <=> Maltodextrin. Reaction R11261.
5. Maltodextrin <=> 1-alpha-D-[(1->4)-alpha-D-Glucosyl](n-1)-alpha-D-glucopyranoside. Reaction R01824.
6. 1-alpha-D-[(1->4)-alpha-D-Glucosyl](n-1)-alpha-D-glucopyranoside <=> alpha,alpha-Trehalose. Reaction R11256.

C10-C20 isoprenoid biosynthesis, bacteria (module M00364, partly present)
1. Dimethylallyl diphosphate + Isopentenyl diphosphate <=> Geranyl diphosphate. Dimethylallyl diphosphate + Isopentenyl diphosphate <=> Diphosphate + Geranyl diphosphate (R01658, EC 2.5.1.1). Catalysed by farnesyl diphosphate synthase: LVJ83_00180.
2. Geranyl diphosphate + Isopentenyl diphosphate <=> trans,trans-Farnesyl diphosphate. Geranyl diphosphate + Isopentenyl diphosphate <=> Diphosphate + trans,trans-Farnesyl diphosphate (R02003, EC 2.5.1.10). Catalysed by farnesyl diphosphate synthase: LVJ83_00180.
3. trans,trans-Farnesyl diphosphate + Isopentenyl diphosphate <=> Geranylgeranyl diphosphate. Reaction R02061.

Further reactions
  3-Oxo-OPC8-CoA <=> OPC6-CoA. OPC6-CoA + Acetyl-CoA <=> CoA + 3-Oxo-OPC8-CoA (R07891, EC 2.3.1.16). Catalysed by acetyl-CoA acyltransferase: LVJ83_01290.
  3-Oxo-OPC6-CoA <=> OPC4-CoA. OPC4-CoA + Acetyl-CoA <=> CoA + 3-Oxo-OPC6-CoA (R07895, EC 2.3.1.16). Catalysed by acetyl-CoA acyltransferase: LVJ83_01290.
  3-Oxo-OPC4-CoA <=> (+)-7-Isojasmonic acid CoA. (+)-7-Isojasmonic acid CoA + Acetyl-CoA <=> CoA + 3-Oxo-OPC4-CoA (R07899, EC 2.3.1.16). Catalysed by acetyl-CoA acyltransferase: LVJ83_01290.
  Geranylgeranyl diphosphate <=> Prephytoene diphosphate. 2 Geranylgeranyl diphosphate <=> Diphosphate + Prephytoene diphosphate (R02065, EC 2.5.1.32). Catalysed by 15-cis-phytoene synthase: hpnD (LVJ83_04270).
  Prephytoene diphosphate <=> 15-cis-Phytoene. Prephytoene diphosphate <=> Diphosphate + 15-cis-Phytoene (R04218, EC 2.5.1.32). Catalysed by 15-cis-phytoene synthase: hpnD.
  Acetyl-CoA <=> Acetoacetyl-CoA. 2 Acetyl-CoA <=> CoA + Acetoacetyl-CoA (R00238, EC 2.3.1.16, 2.3.1.9). Catalysed by acetyl-CoA C-acetyltransferase: LVJ83_09015; acetyl-CoA acyltransferase: LVJ83_01290.
  trans-Anhydromevalonate 5-phosphate <=> Isopentenyl phosphate. trans-Anhydromevalonate 5-phosphate <=> Isopentenyl phosphate + CO2 (R12895, EC 4.1.1.126). Catalysed by flavin prenyltransferase: LVJ83_08965.
  2-Phosphoglycolate <=> Glycolate. 2-Phosphoglycolate + H2O <=> Glycolate + Orthophosphate (R01334, EC 3.1.3.18). Catalysed by phosphoglycolate phosphatase: LVJ83_01845, LVJ83_02780.
  Glycolate + Oxygen <=> Glyoxylate + Hydrogen peroxide (R00475, EC 1.1.3.15). Catalysed by glycolate dehydrogenase FAD-linked subunit: LVJ83_10055; glycolate dehydrogenase FAD-binding subunit: glcE (LVJ83_10045); glycolate dehydrogenase iron-sulfur subunit: glcF (LVJ83_10040).
  Hydrogen peroxide <=> Oxygen. 2 Hydrogen peroxide <=> Oxygen + 2 H2O (R00009, EC 1.11.1.6). Catalysed by catalase: LVJ83_10665.
  Glycine <=> L-Serine. 5,10-Methylenetetrahydrofolate + Glycine + H2O <=> Tetrahydrofolate + L-Serine (R00945, EC 2.1.2.1). Catalysed by glycine hydroxymethyltransferase: LVJ83_06965.
  Hydroxypyruvate <=> D-Glycerate. D-Glycerate + NAD+ <=> Hydroxypyruvate + NADH + H+ (R01388, EC 1.1.1.29). Catalysed by glycerate dehydrogenase: LVJ83_00275.
  Glycine <=> Ammonia. Glycine + Tetrahydrofolate + NAD+ <=> 5,10-Methylenetetrahydrofolate + Ammonia + CO2 + NADH + H+ (R01221, EC 1.4.1.27). Catalysed by glycine cleavage system P protein (glycine dehydrogenase): gcvP (LVJ83_11170); dihydrolipoyl dehydrogenase: LVJ83_03805, lpdA (LVJ83_05150), lpdA (LVJ83_07760); glycine cleavage system T protein (aminomethyltransferase): gcvT (LVJ83_11205); glycine cleavage system H protein: gcvH (LVJ83_11195).
  1,4-Dihydroxy-2-naphthoate + all-trans-Polyprenyl diphosphate <=> Demethylmenaquinol. all-trans-Polyprenyl diphosphate + 1,4-Dihydroxy-2-naphthoate <=> Demethylmenaquinol + Diphosphate + CO2 (R10757, EC 2.5.1.74). Catalysed by 1,4-dihydroxy-2-naphthoate polyprenyltransferase: menA (LVJ83_02350).
  Demethylmenaquinol <=> Menaquinol. Demethylmenaquinol + S-Adenosyl-L-methionine <=> Menaquinol + S-Adenosyl-L-homocysteine (R09736, EC 2.1.1.163). Catalysed by demethylmenaquinone methyltransferase / 2-methoxy-6-polyprenyl-1,4-benzoquinol methylase: ubiE.
  3,4-Dihydroxy-L-phenylalanine <=> 4,5-seco-Dopa. 3,4-Dihydroxy-L-phenylalanine + Oxygen <=> 4,5-seco-Dopa (R08836, EC 1.13.11.-). Catalysed by 4,5-DOPA dioxygenase extradiol: ygiD (LVJ83_00265).
  D-Mannose 6-phosphate <=> D-Mannose 1-phosphate (R01818, EC 5.4.2.8). Catalysed by phosphomannomutase / phosphoglucomutase: LVJ83_08390.
  Anthraniloyl-CoA <=> 2-Methylquinolin-4-ol. Anthraniloyl-CoA + 2 Malonyl-CoA <=> 2-Methylquinolin-4-ol + 3 CO2 + 3 CoA (R12049, EC 2.3.1.-). Catalysed by acyl carrier protein: acpP (LVJ83_11280).
